KBase model GCF_001941945.1: Transport
Organism: Roseomonas gilardii
72 reactions and 156 genes.
The model file names no subsystems; reactions are grouped by the subsystem or pathway that their identifiers have in BiGG, VMH, KEGG or MetaCyc, so a group may be only a fragment of its pathway.

1. ADNt2r
   H+ [extracellular space] + Adenosine [extracellular space] <-> H+ [cytosol] + Adenosine [cytosol]
   Genes: RGI145_RS01960

2. Transport of dicarboxylates, extracellular, EC 2.A.56.-.-
   H+ [extracellular space] + Fumarate [extracellular space] <-> H+ [cytosol] + Fumarate [cytosol]
   Genes: (RGI145_RS12600 and RGI145_RS20130 and RGI145_RS22505) or RGI145_RS07430

3. Transport of succinate, extracellular, EC 2.A.56.-.-
   Succinate [extracellular space] + H+ [extracellular space] <-> Succinate [cytosol] + H+ [cytosol]
   Genes: (RGI145_RS12600 and RGI145_RS20130 and RGI145_RS22505) or RGI145_RS07430

4. L-methionine R-oxide transport via ABC system
   H2O [cytosol] + ATP [cytosol] + L-methionine R-oxide [extracellular space] -> ADP [cytosol] + Phosphate [cytosol] + H+ [cytosol] + L-methionine R-oxide [cytosol]
   Genes: RGI145_RS19080 and RGI145_RS19085 and RGI145_RS19090 and RGI145_RS19075

5. Lead (Pb+2) ABC transporter
   H2O [cytosol] + ATP [cytosol] + Pb [cytosol] -> ADP [cytosol] + Phosphate [cytosol] + H+ [cytosol] + Pb [extracellular space]
   Genes: RGI145_RS14130 and RGI145_RS09635 and RGI145_RS09720 and RGI145_RS18100 and RGI145_RS09640

6. oligopeptide-transporting ATPase, EC 3.6.3.23, 3.A.1.5.-
   H2O [cytosol] + ATP [cytosol] + L-alanylglycine [extracellular space] -> ADP [cytosol] + Phosphate [cytosol] + H+ [cytosol] + L-alanylglycine [cytosol]
   Genes: (RGI145_RS09290 and RGI145_RS17480 and RGI145_RS08125 and RGI145_RS05645 and RGI145_RS11175 and RGI145_RS17220 and RGI145_RS02010 and RGI145_RS16080 and RGI145_RS01410 and RGI145_RS19120 and RGI145_RS20920 and RGI145_RS02575 and RGI145_RS17400 and RGI145_RS03950) or (RGI145_RS01465 and RGI145_RS17470) or (RGI145_RS08120 and RGI145_RS17215 and RGI145_RS20915 and RGI145_RS02005 and RGI145_RS16075 and RGI145_RS19115 and RGI145_RS01405 and RGI145_RS11180 and RGI145_RS17475 and RGI145_RS09295 and RGI145_RS05640) or (RGI145_RS17390 and RGI145_RS01800 and RGI145_RS12795 and RGI145_RS11875 and RGI145_RS16745 and RGI145_RS14405 and RGI145_RS14740 and RGI145_RS24160 and RGI145_RS17235 and RGI145_RS16285 and RGI145_RS16060 and RGI145_RS03915 and RGI145_RS09315 and RGI145_RS02910 and RGI145_RS18565 and RGI145_RS08085 and RGI145_RS18945 and RGI145_RS08975 and RGI145_RS03905) or (RGI145_RS07405 and RGI145_RS17460 and RGI145_RS01390 and RGI145_RS14960 and RGI145_RS13360 and RGI145_RS10210 and RGI145_RS15630 and RGI145_RS01995 and RGI145_RS15135 and RGI145_RS02555 and RGI145_RS20900 and RGI145_RS19445 and RGI145_RS20375 and RGI145_RS16970)

7. deoxyuridine transport in via proton symport
   H+ [extracellular space] + Deoxyuridine [extracellular space] <-> H+ [cytosol] + Deoxyuridine [cytosol]
   Genes: RGI145_RS01960

8. Dipeptide transport via ABC system (ala-thr), EC 3.A.1.5.-
   H2O [cytosol] + ATP [cytosol] + ala-L-Thr-L [extracellular space] -> ADP [cytosol] + Phosphate [cytosol] + H+ [cytosol] + ala-L-Thr-L [cytosol]
   Genes: (RGI145_RS09290 and RGI145_RS17480 and RGI145_RS02575 and RGI145_RS08125 and RGI145_RS05645 and RGI145_RS11175 and RGI145_RS17220 and RGI145_RS16080 and RGI145_RS01410 and RGI145_RS20920 and RGI145_RS17400 and RGI145_RS19120 and RGI145_RS02010 and RGI145_RS03950) or (RGI145_RS01465 and RGI145_RS17470) or (RGI145_RS08120 and RGI145_RS17215 and RGI145_RS20915 and RGI145_RS02005 and RGI145_RS16075 and RGI145_RS19115 and RGI145_RS01405 and RGI145_RS11180 and RGI145_RS17475 and RGI145_RS09295 and RGI145_RS05640) or (RGI145_RS17390 and RGI145_RS01800 and RGI145_RS12795 and RGI145_RS11875 and RGI145_RS16745 and RGI145_RS14405 and RGI145_RS14740 and RGI145_RS24160 and RGI145_RS17235 and RGI145_RS16285 and RGI145_RS16060 and RGI145_RS03915 and RGI145_RS09315 and RGI145_RS02910 and RGI145_RS18565 and RGI145_RS08085 and RGI145_RS18945 and RGI145_RS08975 and RGI145_RS03905) or (RGI145_RS07405 and RGI145_RS17460 and RGI145_RS01390 and RGI145_RS14960 and RGI145_RS13360 and RGI145_RS10210 and RGI145_RS15135 and RGI145_RS01995 and RGI145_RS15630 and RGI145_RS02555 and RGI145_RS20900 and RGI145_RS19445 and RGI145_RS20375 and RGI145_RS16970)

9. phosphate ABC transporter permease protein
   PPi [cytosol] + H+ [cytosol] -> PPi [extracellular space] + H+ [extracellular space]
   Genes: RGI145_RS11950 or RGI145_RS06135

10. Dipeptide transport via ABC system (ala-glu), EC 3.A.1.5.-
   H2O [cytosol] + ATP [cytosol] + ala-L-glu-L [extracellular space] -> ADP [cytosol] + Phosphate [cytosol] + H+ [cytosol] + ala-L-glu-L [cytosol]
   Genes: (RGI145_RS09290 and RGI145_RS17480 and RGI145_RS08125 and RGI145_RS05645 and RGI145_RS11175 and RGI145_RS17220 and RGI145_RS16080 and RGI145_RS01410 and RGI145_RS20920 and RGI145_RS17400 and RGI145_RS02575 and RGI145_RS19120 and RGI145_RS02010 and RGI145_RS03950) or (RGI145_RS01465 and RGI145_RS17470) or (RGI145_RS08120 and RGI145_RS20915 and RGI145_RS17215 and RGI145_RS02005 and RGI145_RS16075 and RGI145_RS19115 and RGI145_RS01405 and RGI145_RS11180 and RGI145_RS17475 and RGI145_RS09295 and RGI145_RS05640) or (RGI145_RS17390 and RGI145_RS01800 and RGI145_RS12795 and RGI145_RS11875 and RGI145_RS16745 and RGI145_RS14405 and RGI145_RS14740 and RGI145_RS24160 and RGI145_RS17235 and RGI145_RS16285 and RGI145_RS16060 and RGI145_RS03915 and RGI145_RS09315 and RGI145_RS02910 and RGI145_RS18565 and RGI145_RS08085 and RGI145_RS18945 and RGI145_RS08975 and RGI145_RS03905) or (RGI145_RS07405 and RGI145_RS17460 and RGI145_RS01390 and RGI145_RS14960 and RGI145_RS13360 and RGI145_RS10210 and RGI145_RS15630 and RGI145_RS15135 and RGI145_RS01995 and RGI145_RS02555 and RGI145_RS20900 and RGI145_RS19445 and RGI145_RS20375 and RGI145_RS16970)

11. salicin transport via PEP:Pyr PTS
   Phosphoenolpyruvate [cytosol] + Salicin [extracellular space] <-> Pyruvate [cytosol] + Salicin-6P [cytosol]
   Genes: RGI145_RS14690 and RGI145_RS02490

12. INSt2r
   H+ [extracellular space] + Inosine [extracellular space] <-> H+ [cytosol] + Inosine [cytosol]
   Genes: RGI145_RS01960

13. Transport of cytidine, extracellular
   H+ [extracellular space] + Cytidine [extracellular space] <-> H+ [cytosol] + Cytidine [cytosol]
   Genes: RGI145_RS01960

14. Transport of thymidine, extracellular
   H+ [extracellular space] + Thymidine [extracellular space] <-> H+ [cytosol] + Thymidine [cytosol]
   Genes: RGI145_RS01960

15. oligopeptide-transporting ATPase, EC 3.6.3.23, 3.A.1.5.-
   H2O [cytosol] + ATP [cytosol] + Cys-Gly [extracellular space] -> ADP [cytosol] + Phosphate [cytosol] + H+ [cytosol] + Cys-Gly [cytosol]
   Genes: (RGI145_RS09290 and RGI145_RS17480 and RGI145_RS08125 and RGI145_RS05645 and RGI145_RS11175 and RGI145_RS17220 and RGI145_RS02010 and RGI145_RS16080 and RGI145_RS01410 and RGI145_RS19120 and RGI145_RS20920 and RGI145_RS02575 and RGI145_RS17400 and RGI145_RS03950) or (RGI145_RS01465 and RGI145_RS17470) or (RGI145_RS08120 and RGI145_RS20915 and RGI145_RS17215 and RGI145_RS02005 and RGI145_RS16075 and RGI145_RS19115 and RGI145_RS01405 and RGI145_RS11180 and RGI145_RS17475 and RGI145_RS09295 and RGI145_RS05640) or (RGI145_RS17390 and RGI145_RS01800 and RGI145_RS12795 and RGI145_RS11875 and RGI145_RS16745 and RGI145_RS14405 and RGI145_RS14740 and RGI145_RS24160 and RGI145_RS17235 and RGI145_RS16285 and RGI145_RS16060 and RGI145_RS03915 and RGI145_RS09315 and RGI145_RS02910 and RGI145_RS18565 and RGI145_RS08085 and RGI145_RS18945 and RGI145_RS08975 and RGI145_RS03905) or (RGI145_RS07405 and RGI145_RS17460 and RGI145_RS01390 and RGI145_RS14960 and RGI145_RS13360 and RGI145_RS10210 and RGI145_RS15630 and RGI145_RS01995 and RGI145_RS15135 and RGI145_RS02555 and RGI145_RS20900 and RGI145_RS19445 and RGI145_RS20375 and RGI145_RS16970)

16. transport of (r)-3-hydroxybutanoate [extraorganism-cytosol](passive)
   (R)-3-Hydroxybutanoate [extracellular space] <-> (R)-3-Hydroxybutanoate [cytosol]
   Genes: RGI145_RS21160

17. Ammonia transport via diffusion
   NH3 [extracellular space] <-> NH3 [cytosol]
   Genes: RGI145_RS01355

18. hexanesulfonate transport via ABC system
   H2O [cytosol] + ATP [cytosol] + hexanesulfonate [extracellular space] -> ADP [cytosol] + Phosphate [cytosol] + H+ [cytosol] + hexanesulfonate [cytosol]
   Genes: RGI145_RS20875 and RGI145_RS18570 and RGI145_RS14080 and RGI145_RS02905 and RGI145_RS20610 and RGI145_RS14060 and RGI145_RS20625 and RGI145_RS20620 and RGI145_RS14085

19. transport of malonate [extraorganism-cytosol](secondary symport)
   Malonate [extracellular space] + Na+ [extracellular space] <-> Malonate [cytosol] + Na+ [cytosol]
   Genes: RGI145_RS15730 and RGI145_RS15735

20. oligopeptide-transporting ATPase, EC 3.6.3.23, 3.A.1.5.-
   H2O [cytosol] + ATP [cytosol] + Gly-Met [extracellular space] -> ADP [cytosol] + Phosphate [cytosol] + H+ [cytosol] + Gly-Met [cytosol]
   Genes: (RGI145_RS09290 and RGI145_RS17480 and RGI145_RS02575 and RGI145_RS08125 and RGI145_RS05645 and RGI145_RS11175 and RGI145_RS17220 and RGI145_RS16080 and RGI145_RS01410 and RGI145_RS20920 and RGI145_RS17400 and RGI145_RS19120 and RGI145_RS02010 and RGI145_RS03950) or (RGI145_RS01465 and RGI145_RS17470) or (RGI145_RS08120 and RGI145_RS20915 and RGI145_RS17215 and RGI145_RS02005 and RGI145_RS16075 and RGI145_RS19115 and RGI145_RS01405 and RGI145_RS11180 and RGI145_RS17475 and RGI145_RS09295 and RGI145_RS05640) or (RGI145_RS17390 and RGI145_RS01800 and RGI145_RS12795 and RGI145_RS11875 and RGI145_RS16745 and RGI145_RS14405 and RGI145_RS14740 and RGI145_RS24160 and RGI145_RS17235 and RGI145_RS16285 and RGI145_RS16060 and RGI145_RS03915 and RGI145_RS09315 and RGI145_RS02910 and RGI145_RS18565 and RGI145_RS08085 and RGI145_RS18945 and RGI145_RS08975 and RGI145_RS03905) or (RGI145_RS07405 and RGI145_RS17460 and RGI145_RS01390 and RGI145_RS14960 and RGI145_RS13360 and RGI145_RS10210 and RGI145_RS15135 and RGI145_RS01995 and RGI145_RS15630 and RGI145_RS02555 and RGI145_RS20900 and RGI145_RS19445 and RGI145_RS20375 and RGI145_RS16970)

21. cytochrome oxidase bo3 (ubiquinol-8: 2.5 protons)
   0.5 O2 [cytosol] + 2.5 H+ [cytosol] + Ubiquinol-8 [cytosol] -> H2O [cytosol] + 2.5 H+ [extracellular space] + Ubiquinone-8 [cytosol]
   Genes: RGI145_RS01700 or RGI145_RS01710 or RGI145_RS01715 or RGI145_RS01705 or (RGI145_RS04075 and RGI145_RS15665 and RGI145_RS15660 and RGI145_RS04070 and RGI145_RS23190 and RGI145_RS23185) or RGI145_RS16165 or (RGI145_RS03175 and RGI145_RS03180) or (RGI145_RS15670 and RGI145_RS15675 and RGI145_RS18965 and RGI145_RS07810 and RGI145_RS07805)

22. Transport of deoxyadenosine, extracellular
   H+ [extracellular space] + Deoxyadenosine [extracellular space] <-> H+ [cytosol] + Deoxyadenosine [cytosol]
   Genes: RGI145_RS01960

23. Hexadecanoate transport via proton symport
   H+ [extracellular space] + Palmitate [extracellular space] <-> H+ [cytosol] + Palmitate [cytosol]
   Genes: RGI145_RS00980

24. oligopeptide-transporting ATPase, EC 3.6.3.23, 3.A.1.5.-
   H2O [cytosol] + ATP [cytosol] + ala-L-asp-L [extracellular space] -> ADP [cytosol] + Phosphate [cytosol] + H+ [cytosol] + ala-L-asp-L [cytosol]
   Genes: (RGI145_RS09290 and RGI145_RS17480 and RGI145_RS08125 and RGI145_RS05645 and RGI145_RS11175 and RGI145_RS17220 and RGI145_RS02010 and RGI145_RS16080 and RGI145_RS01410 and RGI145_RS19120 and RGI145_RS20920 and RGI145_RS02575 and RGI145_RS17400 and RGI145_RS03950) or (RGI145_RS01465 and RGI145_RS17470) or (RGI145_RS08120 and RGI145_RS20915 and RGI145_RS17215 and RGI145_RS02005 and RGI145_RS16075 and RGI145_RS19115 and RGI145_RS01405 and RGI145_RS11180 and RGI145_RS17475 and RGI145_RS09295 and RGI145_RS05640) or (RGI145_RS17390 and RGI145_RS01800 and RGI145_RS12795 and RGI145_RS11875 and RGI145_RS16745 and RGI145_RS14405 and RGI145_RS14740 and RGI145_RS24160 and RGI145_RS17235 and RGI145_RS16285 and RGI145_RS16060 and RGI145_RS03915 and RGI145_RS09315 and RGI145_RS02910 and RGI145_RS18565 and RGI145_RS08085 and RGI145_RS18945 and RGI145_RS08975 and RGI145_RS03905) or (RGI145_RS07405 and RGI145_RS17460 and RGI145_RS01390 and RGI145_RS14960 and RGI145_RS13360 and RGI145_RS10210 and RGI145_RS15630 and RGI145_RS01995 and RGI145_RS15135 and RGI145_RS02555 and RGI145_RS20900 and RGI145_RS19445 and RGI145_RS20375 and RGI145_RS16970)

25. Transport of deoxycytidine, extracellular
   H+ [extracellular space] + Deoxycytidine [extracellular space] <-> H+ [cytosol] + Deoxycytidine [cytosol]
   Genes: RGI145_RS01960

26. Gly-Phe ABC transporters, EC 3.A.1.5.-
   H2O [cytosol] + ATP [cytosol] + Gly-Phe [extracellular space] -> ADP [cytosol] + Phosphate [cytosol] + H+ [cytosol] + Gly-Phe [cytosol]
   Genes: (RGI145_RS09290 and RGI145_RS17480 and RGI145_RS08125 and RGI145_RS05645 and RGI145_RS11175 and RGI145_RS17220 and RGI145_RS02010 and RGI145_RS16080 and RGI145_RS01410 and RGI145_RS19120 and RGI145_RS20920 and RGI145_RS02575 and RGI145_RS17400 and RGI145_RS03950) or (RGI145_RS01465 and RGI145_RS17470) or (RGI145_RS08120 and RGI145_RS17215 and RGI145_RS20915 and RGI145_RS02005 and RGI145_RS16075 and RGI145_RS19115 and RGI145_RS01405 and RGI145_RS11180 and RGI145_RS17475 and RGI145_RS09295 and RGI145_RS05640) or (RGI145_RS17390 and RGI145_RS01800 and RGI145_RS12795 and RGI145_RS11875 and RGI145_RS16745 and RGI145_RS14405 and RGI145_RS14740 and RGI145_RS24160 and RGI145_RS17235 and RGI145_RS16285 and RGI145_RS16060 and RGI145_RS03915 and RGI145_RS09315 and RGI145_RS02910 and RGI145_RS18565 and RGI145_RS08085 and RGI145_RS18945 and RGI145_RS08975 and RGI145_RS03905) or (RGI145_RS07405 and RGI145_RS17460 and RGI145_RS01390 and RGI145_RS14960 and RGI145_RS13360 and RGI145_RS10210 and RGI145_RS15135 and RGI145_RS01995 and RGI145_RS15630 and RGI145_RS02555 and RGI145_RS20900 and RGI145_RS19445 and RGI145_RS20375 and RGI145_RS16970)

27. Gly-Cys ABC transporters, EC 3.A.1.5.-
   H2O [cytosol] + ATP [cytosol] + Gly-Cys [extracellular space] -> ADP [cytosol] + Phosphate [cytosol] + H+ [cytosol] + Gly-Cys [cytosol]
   Genes: (RGI145_RS09290 and RGI145_RS17480 and RGI145_RS08125 and RGI145_RS05645 and RGI145_RS11175 and RGI145_RS17220 and RGI145_RS17400 and RGI145_RS16080 and RGI145_RS01410 and RGI145_RS19120 and RGI145_RS20920 and RGI145_RS02575 and RGI145_RS02010 and RGI145_RS03950) or (RGI145_RS01465 and RGI145_RS17470) or (RGI145_RS08120 and RGI145_RS17215 and RGI145_RS20915 and RGI145_RS02005 and RGI145_RS16075 and RGI145_RS19115 and RGI145_RS01405 and RGI145_RS11180 and RGI145_RS17475 and RGI145_RS09295 and RGI145_RS05640) or (RGI145_RS17390 and RGI145_RS01800 and RGI145_RS12795 and RGI145_RS11875 and RGI145_RS16745 and RGI145_RS14405 and RGI145_RS14740 and RGI145_RS24160 and RGI145_RS17235 and RGI145_RS16285 and RGI145_RS16060 and RGI145_RS03915 and RGI145_RS09315 and RGI145_RS02910 and RGI145_RS18565 and RGI145_RS08085 and RGI145_RS18945 and RGI145_RS08975 and RGI145_RS03905) or (RGI145_RS07405 and RGI145_RS17460 and RGI145_RS01390 and RGI145_RS14960 and RGI145_RS13360 and RGI145_RS10210 and RGI145_RS15630 and RGI145_RS15135 and RGI145_RS01995 and RGI145_RS02555 and RGI145_RS20900 and RGI145_RS19445 and RGI145_RS20375 and RGI145_RS16970)

28. deoxyguanosine transport in via proton symport
   H+ [extracellular space] + Deoxyguanosine [extracellular space] <-> H+ [cytosol] + Deoxyguanosine [cytosol]
   Genes: RGI145_RS01960

29. Xanthine ion-coupled transport, EC 2.A.40.-.-
   H+ [extracellular space] + XAN [extracellular space] <-> H+ [cytosol] + XAN [cytosol]
   Genes: RGI145_RS12150

30. oligopeptide-transporting ATPase, EC 3.6.3.23, 3.A.1.5.-
   H2O [cytosol] + ATP [cytosol] + Gly-Gln [extracellular space] -> ADP [cytosol] + Phosphate [cytosol] + H+ [cytosol] + Gly-Gln [cytosol]
   Genes: (RGI145_RS09290 and RGI145_RS17480 and RGI145_RS08125 and RGI145_RS05645 and RGI145_RS11175 and RGI145_RS17220 and RGI145_RS02010 and RGI145_RS16080 and RGI145_RS01410 and RGI145_RS19120 and RGI145_RS20920 and RGI145_RS02575 and RGI145_RS17400 and RGI145_RS03950) or (RGI145_RS01465 and RGI145_RS17470) or (RGI145_RS08120 and RGI145_RS20915 and RGI145_RS17215 and RGI145_RS02005 and RGI145_RS16075 and RGI145_RS19115 and RGI145_RS01405 and RGI145_RS11180 and RGI145_RS17475 and RGI145_RS09295 and RGI145_RS05640) or (RGI145_RS17390 and RGI145_RS01800 and RGI145_RS12795 and RGI145_RS11875 and RGI145_RS16745 and RGI145_RS14405 and RGI145_RS14740 and RGI145_RS24160 and RGI145_RS17235 and RGI145_RS16285 and RGI145_RS16060 and RGI145_RS03915 and RGI145_RS09315 and RGI145_RS02910 and RGI145_RS18565 and RGI145_RS08085 and RGI145_RS18945 and RGI145_RS08975 and RGI145_RS03905) or (RGI145_RS07405 and RGI145_RS17460 and RGI145_RS01390 and RGI145_RS14960 and RGI145_RS13360 and RGI145_RS10210 and RGI145_RS15630 and RGI145_RS15135 and RGI145_RS01995 and RGI145_RS02555 and RGI145_RS20900 and RGI145_RS19445 and RGI145_RS20375 and RGI145_RS16970)

31. deoxyinosine transport in via proton symport
   H+ [extracellular space] + Deoxyinosine [extracellular space] <-> H+ [cytosol] + Deoxyinosine [cytosol]
   Genes: RGI145_RS01960

32. iron (III) dicitrate transport via ABC system
   H2O [cytosol] + ATP [cytosol] + 2 Citrate [extracellular space] + fe3 [extracellular space] -> ADP [cytosol] + Phosphate [cytosol] + H+ [cytosol] + 2 Citrate [cytosol] + fe3 [cytosol]
   Genes: RGI145_RS11630

33. monosaccharide-transporting ATPase, EC 3.6.3.17
   H2O [cytosol] + ATP [cytosol] + Thyminose [extracellular space] -> ADP [cytosol] + Phosphate [cytosol] + H+ [cytosol] + Thyminose [cytosol]
   Genes: RGI145_RS20535 and RGI145_RS18925 and RGI145_RS20525 and RGI145_RS18930 and RGI145_RS20520 and RGI145_RS20530

34. Arsenate transporter
   Arsenate [cytosol] -> Arsenate [extracellular space]
   Genes: RGI145_RS19855 and RGI145_RS09665

35. Inorganic phosphate transporter, EC 2.A.20.-.-
   Phosphate [cytosol] + H+ [cytosol] -> Phosphate [extracellular space] + H+ [extracellular space]
   Genes: RGI145_RS11950 or RGI145_RS06135

36. Gly-Try ABC transporters, EC 3.A.1.5.-
   H2O [cytosol] + ATP [cytosol] + Gly-Tyr [extracellular space] -> ADP [cytosol] + Phosphate [cytosol] + H+ [cytosol] + Gly-Tyr [cytosol]
   Genes: (RGI145_RS09290 and RGI145_RS17480 and RGI145_RS08125 and RGI145_RS02575 and RGI145_RS05645 and RGI145_RS11175 and RGI145_RS17220 and RGI145_RS16080 and RGI145_RS01410 and RGI145_RS20920 and RGI145_RS17400 and RGI145_RS19120 and RGI145_RS02010 and RGI145_RS03950) or (RGI145_RS01465 and RGI145_RS17470) or (RGI145_RS08120 and RGI145_RS17215 and RGI145_RS20915 and RGI145_RS02005 and RGI145_RS16075 and RGI145_RS19115 and RGI145_RS01405 and RGI145_RS11180 and RGI145_RS17475 and RGI145_RS09295 and RGI145_RS05640) or (RGI145_RS17390 and RGI145_RS01800 and RGI145_RS12795 and RGI145_RS11875 and RGI145_RS16745 and RGI145_RS14405 and RGI145_RS14740 and RGI145_RS24160 and RGI145_RS17235 and RGI145_RS16285 and RGI145_RS16060 and RGI145_RS03915 and RGI145_RS09315 and RGI145_RS02910 and RGI145_RS18565 and RGI145_RS08085 and RGI145_RS18945 and RGI145_RS08975 and RGI145_RS03905) or (RGI145_RS07405 and RGI145_RS17460 and RGI145_RS01390 and RGI145_RS14960 and RGI145_RS13360 and RGI145_RS10210 and RGI145_RS15135 and RGI145_RS01995 and RGI145_RS15630 and RGI145_RS02555 and RGI145_RS20900 and RGI145_RS19445 and RGI145_RS20375 and RGI145_RS16970)

37. Proton sodium antiport
   H+ [cytosol] + Na+ [extracellular space] <-> H+ [extracellular space] + Na+ [cytosol]
   Genes: (RGI145_RS14735 and RGI145_RS01805) or (RGI145_RS11610 and RGI145_RS19840) or (RGI145_RS11610 and RGI145_RS19840)

38. Tetradecanoate transport via proton symport
   H+ [extracellular space] + Myristic acid [extracellular space] <-> H+ [cytosol] + Myristic acid [cytosol]
   Genes: RGI145_RS00980

39. D-glucarate transport via proton symport, reversible, EC 2.A.3.1.-
   H+ [extracellular space] + D-Glucarate [extracellular space] <-> H+ [cytosol] + D-Glucarate [cytosol]
   Genes: RGI145_RS14210 and RGI145_RS12245 and RGI145_RS16720 and RGI145_RS00395

40. cobalt transport in/out via permease (no H+)
   Co2+ [cytosol] <-> Co2+ [extracellular space]
   Genes: RGI145_RS11710

41. L-methionine S-oxide transport via ABC system
   H2O [cytosol] + ATP [cytosol] + L-Methionine S-oxide [extracellular space] -> ADP [cytosol] + Phosphate [cytosol] + H+ [cytosol] + L-Methionine S-oxide [cytosol]
   Genes: RGI145_RS19080 and RGI145_RS19085 and RGI145_RS19090 and RGI145_RS19075

42. chlorideion transport out via diffusion
   Cl- [cytosol] <-> Cl- [extracellular space]
   Genes: RGI145_RS10125 and RGI145_RS04655

43. Transport of a-ketoglutarate, extracellular, EC 2.A.1.6.-
   2-Oxoglutarate [extracellular space] + H+ [extracellular space] <-> 2-Oxoglutarate [cytosol] + H+ [cytosol]
   Genes: RGI145_RS21915 and RGI145_RS16055

44. oligopeptide-transporting ATPase, EC 3.6.3.23, 3.A.1.5.-
   H2O [cytosol] + ATP [cytosol] + Ala-Leu [extracellular space] -> ADP [cytosol] + Phosphate [cytosol] + H+ [cytosol] + Ala-Leu [cytosol]
   Genes: (RGI145_RS09290 and RGI145_RS17480 and RGI145_RS08125 and RGI145_RS05645 and RGI145_RS11175 and RGI145_RS17220 and RGI145_RS17400 and RGI145_RS16080 and RGI145_RS01410 and RGI145_RS19120 and RGI145_RS20920 and RGI145_RS02575 and RGI145_RS02010 and RGI145_RS03950) or (RGI145_RS01465 and RGI145_RS17470) or (RGI145_RS08120 and RGI145_RS17215 and RGI145_RS20915 and RGI145_RS02005 and RGI145_RS16075 and RGI145_RS19115 and RGI145_RS01405 and RGI145_RS11180 and RGI145_RS17475 and RGI145_RS09295 and RGI145_RS05640) or (RGI145_RS17390 and RGI145_RS01800 and RGI145_RS12795 and RGI145_RS11875 and RGI145_RS16745 and RGI145_RS14405 and RGI145_RS14740 and RGI145_RS24160 and RGI145_RS17235 and RGI145_RS16285 and RGI145_RS16060 and RGI145_RS03915 and RGI145_RS09315 and RGI145_RS02910 and RGI145_RS18565 and RGI145_RS08085 and RGI145_RS18945 and RGI145_RS08975 and RGI145_RS03905) or (RGI145_RS07405 and RGI145_RS17460 and RGI145_RS01390 and RGI145_RS14960 and RGI145_RS13360 and RGI145_RS10210 and RGI145_RS15630 and RGI145_RS15135 and RGI145_RS01995 and RGI145_RS02555 and RGI145_RS20900 and RGI145_RS19445 and RGI145_RS20375 and RGI145_RS16970)

45. nitrate-transporting ATPase, EC 3.6.3.26, 7.3.2.e
   H2O [cytosol] + ATP [cytosol] + Nitrate [extracellular space] -> ADP [cytosol] + Phosphate [cytosol] + H+ [cytosol] + Nitrate [cytosol]
   Genes: RGI145_RS14075 and RGI145_RS16010 and RGI145_RS20630 and RGI145_RS19040

46. nitrate transport in via proton symport
   H+ [extracellular space] + Nitrate [extracellular space] <-> H+ [cytosol] + Nitrate [cytosol]
   Genes: RGI145_RS22135 and RGI145_RS12825 and RGI145_RS24040 and RGI145_RS23690 and RGI145_RS06465 and RGI145_RS16765

47. cysteate transport via ABC system
   H2O [cytosol] + ATP [cytosol] + L-Cysteate [extracellular space] -> ADP [cytosol] + Phosphate [cytosol] + H+ [cytosol] + L-Cysteate [cytosol]
   Genes: RGI145_RS20875 and RGI145_RS18570 and RGI145_RS14080 and RGI145_RS02905 and RGI145_RS20610 and RGI145_RS14060 and RGI145_RS20625 and RGI145_RS20620 and RGI145_RS14085

48. oligopeptide-transporting ATPase, EC 3.6.3.23
   H2O [cytosol] + ATP [cytosol] + gly-asp-L [extracellular space] -> ADP [cytosol] + Phosphate [cytosol] + H+ [cytosol] + gly-asp-L [cytosol]
   Genes: (RGI145_RS09290 and RGI145_RS17480 and RGI145_RS08125 and RGI145_RS05645 and RGI145_RS11175 and RGI145_RS17220 and RGI145_RS16080 and RGI145_RS01410 and RGI145_RS20920 and RGI145_RS17400 and RGI145_RS02575 and RGI145_RS19120 and RGI145_RS02010 and RGI145_RS03950) or (RGI145_RS01465 and RGI145_RS17470) or (RGI145_RS08120 and RGI145_RS20915 and RGI145_RS17215 and RGI145_RS02005 and RGI145_RS16075 and RGI145_RS19115 and RGI145_RS01405 and RGI145_RS11180 and RGI145_RS17475 and RGI145_RS09295 and RGI145_RS05640) or (RGI145_RS17390 and RGI145_RS01800 and RGI145_RS12795 and RGI145_RS11875 and RGI145_RS16745 and RGI145_RS14405 and RGI145_RS14740 and RGI145_RS24160 and RGI145_RS17235 and RGI145_RS16285 and RGI145_RS16060 and RGI145_RS03915 and RGI145_RS09315 and RGI145_RS02910 and RGI145_RS18565 and RGI145_RS08085 and RGI145_RS18945 and RGI145_RS08975 and RGI145_RS03905) or (RGI145_RS07405 and RGI145_RS17460 and RGI145_RS01390 and RGI145_RS14960 and RGI145_RS13360 and RGI145_RS10210 and RGI145_RS15135 and RGI145_RS01995 and RGI145_RS15630 and RGI145_RS02555 and RGI145_RS20900 and RGI145_RS19445 and RGI145_RS20375 and RGI145_RS16970)

49. Fe(III)dicitrate-ABC transport, EC 3.6.3.34, 7.2.2.r
   H2O [cytosol] + ATP [cytosol] + Fe(III)dicitrate [extracellular space] -> ADP [cytosol] + Phosphate [cytosol] + H+ [cytosol] + Fe(III)dicitrate [cytosol]
   Genes: RGI145_RS11630

50. MOPS transport via ABC system
   H2O [cytosol] + ATP [cytosol] + MOPS [extracellular space] -> ADP [cytosol] + Phosphate [cytosol] + H+ [cytosol] + MOPS [cytosol]
   Genes: RGI145_RS20875 and RGI145_RS18570 and RGI145_RS14080 and RGI145_RS02905 and RGI145_RS20610 and RGI145_RS14060 and RGI145_RS20625 and RGI145_RS20620 and RGI145_RS14085

51. Hypoxanthine ion-coupled transport
   H+ [extracellular space] + HYXN [extracellular space] <-> H+ [cytosol] + HYXN [cytosol]
   Genes: RGI145_RS06810 and RGI145_RS07455

52. Dipeptide transport via ABC system (gly-pro-L), EC 3.A.1.5.-
   H2O [cytosol] + ATP [cytosol] + gly-pro-L [extracellular space] -> ADP [cytosol] + Phosphate [cytosol] + H+ [cytosol] + gly-pro-L [cytosol]
   Genes: (RGI145_RS09290 and RGI145_RS17480 and RGI145_RS08125 and RGI145_RS05645 and RGI145_RS11175 and RGI145_RS17220 and RGI145_RS16080 and RGI145_RS01410 and RGI145_RS20920 and RGI145_RS17400 and RGI145_RS02575 and RGI145_RS19120 and RGI145_RS02010 and RGI145_RS03950) or (RGI145_RS01465 and RGI145_RS17470) or (RGI145_RS08120 and RGI145_RS17215 and RGI145_RS20915 and RGI145_RS02005 and RGI145_RS16075 and RGI145_RS19115 and RGI145_RS01405 and RGI145_RS11180 and RGI145_RS17475 and RGI145_RS09295 and RGI145_RS05640) or (RGI145_RS17390 and RGI145_RS01800 and RGI145_RS12795 and RGI145_RS11875 and RGI145_RS16745 and RGI145_RS14405 and RGI145_RS24160 and RGI145_RS14740 and RGI145_RS17235 and RGI145_RS16285 and RGI145_RS16060 and RGI145_RS03915 and RGI145_RS09315 and RGI145_RS18565 and RGI145_RS02910 and RGI145_RS08085 and RGI145_RS18945 and RGI145_RS08975 and RGI145_RS03905) or (RGI145_RS07405 and RGI145_RS17460 and RGI145_RS01390 and RGI145_RS14960 and RGI145_RS13360 and RGI145_RS10210 and RGI145_RS15630 and RGI145_RS01995 and RGI145_RS15135 and RGI145_RS02555 and RGI145_RS20900 and RGI145_RS19445 and RGI145_RS20375 and RGI145_RS16970)

53. sulfate transport in via proton symport, EC 2.A.53.-.-
   Sulfate [extracellular space] + H+ [extracellular space] <-> Sulfate [cytosol] + H+ [cytosol]
   Genes: RGI145_RS13545

54. cytochrome-c oxidase (H+/e- = 2), EC 1.9.3.1
   0.5 O2 [cytosol] + 6 H+ [cytosol] + 2 Cytochrome c2+ [cytosol] <-> H2O [cytosol] + 4 H+ [extracellular space] + 2 Cytochrome c3+ [cytosol]
   Genes: RGI145_RS19300 and RGI145_RS19975 and RGI145_RS19280 and RGI145_RS19970 and RGI145_RS19275 and RGI145_RS17890 and RGI145_RS17895 and RGI145_RS17885

55. D-ribose transport out via ABC system, EC 3.A.1.2.-
   H2O [cytosol] + ATP [cytosol] + D-Ribose [cytosol] -> ADP [cytosol] + Phosphate [cytosol] + H+ [cytosol] + D-Ribose [extracellular space]
   Genes: RGI145_RS20535 and RGI145_RS18925 and RGI145_RS20525 and RGI145_RS18930 and RGI145_RS20520 and RGI145_RS20530

56. Gly-Leu ABC transporters, EC 3.A.1.5.-
   H2O [cytosol] + ATP [cytosol] + Gly-Leu [extracellular space] -> ADP [cytosol] + Phosphate [cytosol] + H+ [cytosol] + Gly-Leu [cytosol]
   Genes: (RGI145_RS09290 and RGI145_RS17480 and RGI145_RS08125 and RGI145_RS05645 and RGI145_RS11175 and RGI145_RS17220 and RGI145_RS02010 and RGI145_RS16080 and RGI145_RS01410 and RGI145_RS19120 and RGI145_RS20920 and RGI145_RS02575 and RGI145_RS17400 and RGI145_RS03950) or (RGI145_RS01465 and RGI145_RS17470) or (RGI145_RS08120 and RGI145_RS20915 and RGI145_RS17215 and RGI145_RS02005 and RGI145_RS16075 and RGI145_RS19115 and RGI145_RS01405 and RGI145_RS11180 and RGI145_RS17475 and RGI145_RS09295 and RGI145_RS05640) or (RGI145_RS17390 and RGI145_RS01800 and RGI145_RS12795 and RGI145_RS11875 and RGI145_RS16745 and RGI145_RS14405 and RGI145_RS14740 and RGI145_RS24160 and RGI145_RS17235 and RGI145_RS16285 and RGI145_RS16060 and RGI145_RS03915 and RGI145_RS09315 and RGI145_RS02910 and RGI145_RS18565 and RGI145_RS08085 and RGI145_RS18945 and RGI145_RS08975 and RGI145_RS03905) or (RGI145_RS07405 and RGI145_RS17460 and RGI145_RS01390 and RGI145_RS14960 and RGI145_RS13360 and RGI145_RS10210 and RGI145_RS15135 and RGI145_RS01995 and RGI145_RS15630 and RGI145_RS02555 and RGI145_RS20900 and RGI145_RS19445 and RGI145_RS20375 and RGI145_RS16970)

57. Biotin ABC transporter
   H2O [cytosol] + ATP [cytosol] + BIOT [extracellular space] -> ADP [cytosol] + Phosphate [cytosol] + H+ [cytosol] + BIOT [cytosol]
   Genes: RGI145_RS14525

58. O2 transport via diffusion
   O2 [extracellular space] <-> O2 [cytosol]

59. Dipeptide transport via ABC system (gly-glu)
   H2O [cytosol] + ATP [cytosol] + gly-glu-L [extracellular space] -> ADP [cytosol] + Phosphate [cytosol] + H+ [cytosol] + gly-glu-L [cytosol]
   Genes: (RGI145_RS09290 and RGI145_RS17480 and RGI145_RS08125 and RGI145_RS05645 and RGI145_RS11175 and RGI145_RS17220 and RGI145_RS16080 and RGI145_RS01410 and RGI145_RS19120 and RGI145_RS17400 and RGI145_RS02575 and RGI145_RS20920 and RGI145_RS02010 and RGI145_RS03950) or (RGI145_RS01465 and RGI145_RS17470) or (RGI145_RS08120 and RGI145_RS17215 and RGI145_RS20915 and RGI145_RS02005 and RGI145_RS16075 and RGI145_RS19115 and RGI145_RS01405 and RGI145_RS11180 and RGI145_RS17475 and RGI145_RS09295 and RGI145_RS05640) or (RGI145_RS17390 and RGI145_RS01800 and RGI145_RS12795 and RGI145_RS11875 and RGI145_RS16745 and RGI145_RS14405 and RGI145_RS14740 and RGI145_RS24160 and RGI145_RS17235 and RGI145_RS16285 and RGI145_RS16060 and RGI145_RS03915 and RGI145_RS09315 and RGI145_RS02910 and RGI145_RS18565 and RGI145_RS08085 and RGI145_RS18945 and RGI145_RS08975 and RGI145_RS03905) or (RGI145_RS07405 and RGI145_RS17460 and RGI145_RS01390 and RGI145_RS14960 and RGI145_RS13360 and RGI145_RS10210 and RGI145_RS15135 and RGI145_RS01995 and RGI145_RS15630 and RGI145_RS02555 and RGI145_RS20900 and RGI145_RS19445 and RGI145_RS20375 and RGI145_RS16970)

60. oligopeptide-transporting ATPase, EC 3.6.3.23, 3.A.1.5.-
   H2O [cytosol] + ATP [cytosol] + Ala-Gln [extracellular space] -> ADP [cytosol] + Phosphate [cytosol] + H+ [cytosol] + Ala-Gln [cytosol]
   Genes: (RGI145_RS09290 and RGI145_RS17480 and RGI145_RS08125 and RGI145_RS05645 and RGI145_RS11175 and RGI145_RS17220 and RGI145_RS16080 and RGI145_RS01410 and RGI145_RS20920 and RGI145_RS17400 and RGI145_RS02575 and RGI145_RS19120 and RGI145_RS02010 and RGI145_RS03950) or (RGI145_RS01465 and RGI145_RS17470) or (RGI145_RS08120 and RGI145_RS20915 and RGI145_RS17215 and RGI145_RS02005 and RGI145_RS16075 and RGI145_RS19115 and RGI145_RS01405 and RGI145_RS11180 and RGI145_RS17475 and RGI145_RS09295 and RGI145_RS05640) or (RGI145_RS17390 and RGI145_RS01800 and RGI145_RS12795 and RGI145_RS11875 and RGI145_RS16745 and RGI145_RS14405 and RGI145_RS14740 and RGI145_RS24160 and RGI145_RS17235 and RGI145_RS16285 and RGI145_RS16060 and RGI145_RS03915 and RGI145_RS09315 and RGI145_RS02910 and RGI145_RS18565 and RGI145_RS08085 and RGI145_RS18945 and RGI145_RS08975 and RGI145_RS03905) or (RGI145_RS07405 and RGI145_RS17460 and RGI145_RS01390 and RGI145_RS14960 and RGI145_RS13360 and RGI145_RS10210 and RGI145_RS15135 and RGI145_RS01995 and RGI145_RS15630 and RGI145_RS02555 and RGI145_RS20900 and RGI145_RS19445 and RGI145_RS20375 and RGI145_RS16970)

61. Dipeptide transport via ABC system (met-ala), EC 3.A.1.5.-
   H2O [cytosol] + ATP [cytosol] + met-L-ala-L [extracellular space] -> ADP [cytosol] + Phosphate [cytosol] + H+ [cytosol] + met-L-ala-L [cytosol]
   Genes: (RGI145_RS09290 and RGI145_RS17480 and RGI145_RS02575 and RGI145_RS08125 and RGI145_RS05645 and RGI145_RS11175 and RGI145_RS17220 and RGI145_RS16080 and RGI145_RS01410 and RGI145_RS20920 and RGI145_RS17400 and RGI145_RS19120 and RGI145_RS02010 and RGI145_RS03950) or (RGI145_RS01465 and RGI145_RS17470) or (RGI145_RS08120 and RGI145_RS20915 and RGI145_RS17215 and RGI145_RS02005 and RGI145_RS16075 and RGI145_RS19115 and RGI145_RS01405 and RGI145_RS11180 and RGI145_RS17475 and RGI145_RS09295 and RGI145_RS05640) or (RGI145_RS17390 and RGI145_RS01800 and RGI145_RS12795 and RGI145_RS11875 and RGI145_RS16745 and RGI145_RS14405 and RGI145_RS24160 and RGI145_RS14740 and RGI145_RS17235 and RGI145_RS16285 and RGI145_RS16060 and RGI145_RS03915 and RGI145_RS09315 and RGI145_RS18565 and RGI145_RS02910 and RGI145_RS08085 and RGI145_RS18945 and RGI145_RS08975 and RGI145_RS03905) or (RGI145_RS07405 and RGI145_RS17460 and RGI145_RS01390 and RGI145_RS14960 and RGI145_RS13360 and RGI145_RS10210 and RGI145_RS15630 and RGI145_RS15135 and RGI145_RS01995 and RGI145_RS02555 and RGI145_RS20900 and RGI145_RS19445 and RGI145_RS20375 and RGI145_RS16970)

62. Dipeptide transport via ABC system (gly-asn), EC 3.A.1.5.-
   H2O [cytosol] + ATP [cytosol] + gly-asn-L [extracellular space] -> ADP [cytosol] + Phosphate [cytosol] + H+ [cytosol] + gly-asn-L [cytosol]
   Genes: (RGI145_RS09290 and RGI145_RS17480 and RGI145_RS08125 and RGI145_RS05645 and RGI145_RS11175 and RGI145_RS17220 and RGI145_RS02010 and RGI145_RS16080 and RGI145_RS01410 and RGI145_RS19120 and RGI145_RS20920 and RGI145_RS02575 and RGI145_RS17400 and RGI145_RS03950) or (RGI145_RS01465 and RGI145_RS17470) or (RGI145_RS08120 and RGI145_RS17215 and RGI145_RS20915 and RGI145_RS02005 and RGI145_RS16075 and RGI145_RS19115 and RGI145_RS01405 and RGI145_RS11180 and RGI145_RS17475 and RGI145_RS09295 and RGI145_RS05640) or (RGI145_RS17390 and RGI145_RS01800 and RGI145_RS12795 and RGI145_RS11875 and RGI145_RS16745 and RGI145_RS14405 and RGI145_RS14740 and RGI145_RS24160 and RGI145_RS17235 and RGI145_RS16285 and RGI145_RS16060 and RGI145_RS03915 and RGI145_RS09315 and RGI145_RS02910 and RGI145_RS18565 and RGI145_RS08085 and RGI145_RS18945 and RGI145_RS08975 and RGI145_RS03905) or (RGI145_RS07405 and RGI145_RS17460 and RGI145_RS01390 and RGI145_RS14960 and RGI145_RS13360 and RGI145_RS10210 and RGI145_RS15630 and RGI145_RS01995 and RGI145_RS15135 and RGI145_RS02555 and RGI145_RS20900 and RGI145_RS19445 and RGI145_RS20375 and RGI145_RS16970)

63. Octadecanoate transport via proton symport
   H+ [extracellular space] + ocdca [extracellular space] <-> H+ [cytosol] + ocdca [cytosol]
   Genes: RGI145_RS00980

64. oligopeptide-transporting ATPase, EC 3.6.3.23, 3.A.1.5.-
   H2O [cytosol] + ATP [cytosol] + Ala-His [extracellular space] -> ADP [cytosol] + Phosphate [cytosol] + H+ [cytosol] + Ala-His [cytosol]
   Genes: (RGI145_RS09290 and RGI145_RS17480 and RGI145_RS08125 and RGI145_RS02575 and RGI145_RS05645 and RGI145_RS11175 and RGI145_RS17220 and RGI145_RS16080 and RGI145_RS01410 and RGI145_RS20920 and RGI145_RS17400 and RGI145_RS19120 and RGI145_RS02010 and RGI145_RS03950) or (RGI145_RS01465 and RGI145_RS17470) or (RGI145_RS08120 and RGI145_RS20915 and RGI145_RS17215 and RGI145_RS02005 and RGI145_RS16075 and RGI145_RS19115 and RGI145_RS01405 and RGI145_RS11180 and RGI145_RS17475 and RGI145_RS09295 and RGI145_RS05640) or (RGI145_RS17390 and RGI145_RS01800 and RGI145_RS12795 and RGI145_RS11875 and RGI145_RS16745 and RGI145_RS14405 and RGI145_RS14740 and RGI145_RS24160 and RGI145_RS17235 and RGI145_RS16285 and RGI145_RS16060 and RGI145_RS03915 and RGI145_RS09315 and RGI145_RS02910 and RGI145_RS18565 and RGI145_RS08085 and RGI145_RS18945 and RGI145_RS08975 and RGI145_RS03905) or (RGI145_RS07405 and RGI145_RS17460 and RGI145_RS01390 and RGI145_RS14960 and RGI145_RS13360 and RGI145_RS10210 and RGI145_RS15630 and RGI145_RS15135 and RGI145_RS01995 and RGI145_RS02555 and RGI145_RS20900 and RGI145_RS19445 and RGI145_RS20375 and RGI145_RS16970)

65. Maltose permease MAL31, EC 2.A.56.-.-
   H+ [extracellular space] + L-Malate [extracellular space] <-> H+ [cytosol] + L-Malate [cytosol]
   Genes: RGI145_RS07430

66. CO2 transporter via diffusion
   CO2 [extracellular space] <-> CO2 [cytosol]

67. Copper transport via ABC system
   H2O [cytosol] + ATP [cytosol] + Cu2+ [extracellular space] -> ADP [cytosol] + Phosphate [cytosol] + Cu2+ [cytosol] + H+ [cytosol]
   Genes: RGI145_RS14130 and RGI145_RS09635 and RGI145_RS09720 and RGI145_RS18100 and RGI145_RS09640

68. Copper-transporting ATPase, EC 3.6.3.-, 3.6.3.4, 3.A.3.-.-
   H2O [cytosol] + ATP [cytosol] + Cu2+ [cytosol] -> ADP [cytosol] + Phosphate [cytosol] + Cu2+ [extracellular space] + H+ [cytosol]
   Genes: RGI145_RS14130 and RGI145_RS09635 and RGI145_RS09720 and RGI145_RS18100 and RGI145_RS09640

69. Mg2+-importing ATPase, EC 3.6.3.2, 7.2.2.m
   H2O [cytosol] + ATP [cytosol] + Mg [extracellular space] -> ADP [cytosol] + Phosphate [cytosol] + H+ [cytosol] + Mg [cytosol]

70. magnesium transport in/out via permease (no H+), EC 1.A.35.-.-
   Mg [cytosol] <-> Mg [extracellular space]
   Genes: RGI145_RS11710

71. EX_pro_L_e
   L-Proline [cytosol] <-> L-Proline [extracellular space]
   Genes: RGI145_RS13535

72. L-proline transport in via proton symport
   H+ [extracellular space] + L-Proline [extracellular space] <-> H+ [cytosol] + L-Proline [cytosol]
   Genes: RGI145_RS13535

Genes: RGI145_RS01960, RGI145_RS12600, RGI145_RS20130, RGI145_RS22505, RGI145_RS07430, RGI145_RS19080, RGI145_RS19085, RGI145_RS19090, RGI145_RS19075, RGI145_RS14130, RGI145_RS09635, RGI145_RS09720, RGI145_RS18100, RGI145_RS09640, RGI145_RS09290, RGI145_RS17480, RGI145_RS08125, RGI145_RS05645, RGI145_RS11175, RGI145_RS17220, RGI145_RS02010, RGI145_RS16080, RGI145_RS01410, RGI145_RS19120, RGI145_RS20920, RGI145_RS02575, RGI145_RS17400, RGI145_RS03950, RGI145_RS01465, RGI145_RS17470, RGI145_RS08120, RGI145_RS17215, RGI145_RS20915, RGI145_RS02005, RGI145_RS16075, RGI145_RS19115, RGI145_RS01405, RGI145_RS11180, RGI145_RS17475, RGI145_RS09295, RGI145_RS05640, RGI145_RS17390, RGI145_RS01800, RGI145_RS12795, RGI145_RS11875, RGI145_RS16745, RGI145_RS14405, RGI145_RS14740, RGI145_RS24160, RGI145_RS17235, RGI145_RS16285, RGI145_RS16060, RGI145_RS03915, RGI145_RS09315, RGI145_RS02910, RGI145_RS18565, RGI145_RS08085, RGI145_RS18945, RGI145_RS08975, RGI145_RS03905, RGI145_RS07405, RGI145_RS17460, RGI145_RS01390, RGI145_RS14960, RGI145_RS13360, RGI145_RS10210, RGI145_RS15630, RGI145_RS01995, RGI145_RS15135, RGI145_RS02555, RGI145_RS20900, RGI145_RS19445, RGI145_RS20375, RGI145_RS16970, RGI145_RS11950, RGI145_RS06135, RGI145_RS14690, RGI145_RS02490, RGI145_RS21160, RGI145_RS01355, RGI145_RS20875, RGI145_RS18570, RGI145_RS14080, RGI145_RS02905, RGI145_RS20610, RGI145_RS14060, RGI145_RS20625, RGI145_RS20620, RGI145_RS14085, RGI145_RS15730, RGI145_RS15735, RGI145_RS01700, RGI145_RS01710, RGI145_RS01715, RGI145_RS01705, RGI145_RS04075, RGI145_RS15665, RGI145_RS15660, RGI145_RS04070, RGI145_RS23190, RGI145_RS23185, RGI145_RS16165, RGI145_RS03175, RGI145_RS03180, RGI145_RS15670, RGI145_RS15675, RGI145_RS18965, RGI145_RS07810, RGI145_RS07805, RGI145_RS00980, RGI145_RS12150, RGI145_RS11630, RGI145_RS20535, RGI145_RS18925, RGI145_RS20525, RGI145_RS18930, RGI145_RS20520, RGI145_RS20530, RGI145_RS19855, RGI145_RS09665, RGI145_RS13535, RGI145_RS14735, RGI145_RS01805, RGI145_RS11610, RGI145_RS19840, RGI145_RS14210, RGI145_RS12245, RGI145_RS16720, RGI145_RS00395, RGI145_RS11710, RGI145_RS10125, RGI145_RS04655, RGI145_RS21915, RGI145_RS16055, RGI145_RS14075, RGI145_RS16010, RGI145_RS20630, RGI145_RS19040, RGI145_RS22135, RGI145_RS12825, RGI145_RS24040, RGI145_RS23690, RGI145_RS06465, RGI145_RS16765, RGI145_RS06810, RGI145_RS07455, RGI145_RS13545, RGI145_RS19300, RGI145_RS19975, RGI145_RS19280, RGI145_RS19970, RGI145_RS19275, RGI145_RS17890, RGI145_RS17895, RGI145_RS17885, RGI145_RS14525